A KEGG organism pathway
Organism: Bacillus anthracis Ames Ancestor (Prokaryotes > Bacteria > Bacilli > Bacillus)
Projected from a reference pathway through KEGG orthologs, so not all of it need apply to this organism.

[Reaction sequence 1 (genes listed for only part of it)]
(1) D-Mannose => D-Mannose 6-phosphate. Reaction R01326. No gene is listed for this step.
(2) D-Mannose 6-phosphate <=> D-Mannose 1-phosphate (R01818, EC 5.4.2.8). Catalysed by mannose-1-phosphate guanylyltransferase / phosphomannomutase: GBAA_4491.
(3) D-Mannose 1-phosphate => GDP-mannose. GTP + D-Mannose 1-phosphate <=> Diphosphate + GDP-mannose (R00885, EC 2.7.7.13). Catalysed by mannose-1-phosphate guanylyltransferase / phosphomannomutase: GBAA_4491.

[Further reactions]
- D-Fructose => D-Fructose 6-phosphate. ATP + D-Fructose <=> ADP + D-Fructose 6-phosphate (R00760, EC 2.7.1.4). Catalysed by fructokinase: scrK (GBAA_0752).
- D-Fructose 6-phosphate => D-Fructose 1,6-bisphosphate. ATP + D-Fructose 6-phosphate <=> ADP + D-Fructose 1,6-bisphosphate (R00756, EC 2.7.1.11). Catalysed by 6-phosphofructokinase 1: pfkA (GBAA_4844).
- D-Fructose 1,6-bisphosphate => D-Fructose 6-phosphate. D-Fructose 1,6-bisphosphate + H2O <=> D-Fructose 6-phosphate + Orthophosphate (R00762, EC 3.1.3.11). Catalysed by fructose-1,6-bisphosphatase II: fbp2 (GBAA_5576), fbp1 (GBAA_5195).
- D-Fructose 1,6-bisphosphate <=> D-Glyceraldehyde 3-phosphate. D-Fructose 1,6-bisphosphate <=> Glycerone phosphate + D-Glyceraldehyde 3-phosphate (R01068, EC 4.1.2.13). Catalysed by fructose-bisphosphate aldolase, class II: fba1 (GBAA_2516), fba2 (GBAA_5580).
- D-Glyceraldehyde 3-phosphate <=> Glycerone phosphate (R01015, EC 5.3.1.1). Catalysed by triosephosphate isomerase (TIM): tpi (GBAA_5366).
- D-Fructose 1-phosphate <=> Glycerone phosphate + D-Glyceraldehyde (R02568, EC 4.1.2.13). Catalysed by fructose-bisphosphate aldolase, class II: fba1, fba2.
- D-Glyceraldehyde => D-Glyceraldehyde 3-phosphate. ATP + D-Glyceraldehyde <=> ADP + D-Glyceraldehyde 3-phosphate (R01059, EC 2.7.1.28). Catalysed by triose/dihydroxyacetone kinase / FAD-AMP lyase (cyclizing): GBAA_0963, GBAA_0965.
- D-Fructose 1-phosphate => D-Fructose 1,6-bisphosphate. ATP + D-Fructose 1-phosphate <=> ADP + D-Fructose 1,6-bisphosphate (R13203, EC 2.7.1.56). Catalysed by 1-phosphofructokinase: fruB (GBAA_3847).
- D-Fructose => D-Fructose 1-phosphate. Protein N(pi)-phospho-L-histidine + D-Fructose <=> Protein histidine + D-Fructose 1-phosphate (R03232, EC 2.7.1.202). Catalysed by fructose PTS system EIIBC or EIIC component: GBAA_3846.
- L-Fuculose 1-phosphate => (S)-Lactaldehyde + Glycerone phosphate. L-Fuculose 1-phosphate <=> Glycerone phosphate + (S)-Lactaldehyde (R02262, EC 4.1.2.17). Catalysed by L-fuculose-phosphate aldolase: GBAA_0348.
- D-Allose 6-phosphate <=> D-Allulose 6-phosphate (R09030, EC 5.3.1.6). Catalysed by ribose 5-phosphate isomerase B: GBAA_5560.
- L-Fucose => L-Fucono-1,5-lactone. L-Fucose + NAD+ <=> L-Fucono-1,5-lactone + NADH + H+ (R08926, EC 1.1.1.122). Catalysed by D-threo-aldose 1-dehydrogenase: GBAA_3463, GBAA_5079.

Name of this pathway: Fructose and mannose metabolism - Bacillus anthracis Ames Ancestor
KEGG pathway bar00051
Class: Metabolism > Carbohydrate metabolism
